Reactions with no subsystem in Komagataella phaffii GS115 (part 129 of 129)
Subsystem of modelPP_Amylase (edkerk/pcSecYeastSpecies), a genome-scale metabolic model of Komagataella phaffii GS115. It holds 18092 reactions and 849 genes.

18088. r_PAS_chr4_0982_peptide_translation
   434 H2O + 217 ATP + 217 GTP + L-Tyrosyl-tRNA(Tyr) + 29 L-Alanyl-tRNA(Ala) + 2 L-Asparaginyl-tRNA(Asn) + L-Glutaminyl-tRNA(Gln) + 12 Glycyl-tRNA(Gly) + 5 L-Isoleucyl-tRNA(Ile) + 8 L-Leucyl-tRNA(Leu) + 5 L-Lysine-tRNA (Lys) + 3 L-Methionyl-tRNA (Met) + 5 L-Phenylalanyl-tRNA(Phe) + L-Prolyl-tRNA(Pro) + 9 L-Seryl-tRNA(Ser) + L-Threonyl-tRNA(Thr) + L-Tryptophanyl-tRNA(Trp) + 3 L-Valyl-tRNA(Val) + 9 L-Aspartyl-tRNA(Asp) + 13 L-Glutamyl-tRNA(Glu) -> 434 H+ + 434 Phosphate + 217 ADP + 217 GDP + tRNA(Tyr) + 29 tRNA(Ala) + 2 tRNA(Asn) + tRNA(Gln) + 12 tRNA(Gly) + 5 tRNA(Ile) + 8 tRNA(Leu) + 5 tRNA(Lys) + 3 tRNA(Met) + 5 tRNA(Phe) + tRNA(Pro) + 9 tRNA(Ser) + tRNA(Thr) + tRNA(Trp) + 3 tRNA(Val) + 9 tRNA(Asp) + 13 tRNA (Glu) + PAS_chr4_0982_peptide  (cytoplasm)

18089. PAS_chr1_Amylase_Post_translation_PSTA_sec_RAC_complex
   PAS_chr1_Amylase_peptide -> PAS_chr1_Amylase_translocate_1  (cytoplasm)

18090. PAS_chr1_Amylase_Post_translation_PSTA_sec_Ssa1_Ydj1_Snl1_complex
   H2O + ATP + PAS_chr1_Amylase_translocate_1 -> H+ + Phosphate + ADP + PAS_chr1_Amylase_translocate_2  (cytoplasm)

18091. PAS_chr1_Amylase_Post_translation_PSTA_sec_SEC61SEC63C_complex
   PAS_chr1_Amylase_translocate_2 -> PAS_chr1_Amylase_translocate_3  (cytoplasm)

18092. r_PAS_chr1_Amylase_peptide_translation
   2282 H2O + 1141 ATP + 1141 GTP + 35 L-Tyrosyl-tRNA(Tyr) + 50 L-Alanyl-tRNA(Ala) + 13 L-Arginyl-tRNA(Arg) + 31 L-Asparaginyl-tRNA(Asn) + 9 L-Cysteinyl-tRNA(Cys) + 19 L-Glutaminyl-tRNA(Gln) + 47 Glycyl-tRNA(Gly) + 7 L-Histidyl-tRNA(His) + 34 L-Isoleucyl-tRNA(Ile) + 41 L-Leucyl-tRNA(Leu) + 23 L-Lysine-tRNA (Lys) + 11 L-Methionyl-tRNA (Met) + 19 L-Phenylalanyl-tRNA(Phe) + 26 L-Prolyl-tRNA(Pro) + 44 L-Seryl-tRNA(Ser) + 48 L-Threonyl-tRNA(Thr) + 10 L-Tryptophanyl-tRNA(Trp) + 35 L-Valyl-tRNA(Val) + 47 L-Aspartyl-tRNA(Asp) + 21 L-Glutamyl-tRNA(Glu) -> 2282 H+ + 2282 Phosphate + 1141 ADP + 1141 GDP + 35 tRNA(Tyr) + 50 tRNA(Ala) + 13 tRNA(Arg) + 31 tRNA(Asn) + 9 tRNA(Cys) + 19 tRNA(Gln) + 47 tRNA(Gly) + 7 tRNA(His) + 34 tRNA(Ile) + 41 tRNA(Leu) + 23 tRNA(Lys) + 11 tRNA(Met) + 19 tRNA(Phe) + 26 tRNA(Pro) + 44 tRNA(Ser) + 48 tRNA(Thr) + 10 tRNA(Trp) + 35 tRNA(Val) + 47 tRNA(Asp) + 21 tRNA (Glu) + PAS_chr1_Amylase_peptide  (cytoplasm)